Chlorocyclohexane and chlorobenzene degradation in Pseudoflavonifractor capillosus ATCC 29799
Subsystem of 411467.62 (emmamglass/ProbioticsAndWomensHealth), a genome-scale metabolic model of Pseudoflavonifractor capillosus ATCC 29799. It holds 10 reactions and 5 genes.
The model file names no subsystems; reactions are grouped by the subsystem or pathway that their identifiers have in BiGG, VMH, KEGG or MetaCyc, so a group may be only a fragment of its pathway.
Identifiers like lgl:AO203_08880 are KEGG genes, often of other species, which seem to stand in for this genome's matching genes.

1. 4-carboxymethylenebut-2-en-4-olide lactonohydrolase (rxn38509_c), EC 3.1.1.45
   trans-4-Carboxymethylenebut-2-en-4-olide + H2O ⇌ Maleylacetate + H+  (cytosol)
   Genes: lgl:AO203_08880 or bop:AXW83_24190 or llu:AKJ09_01258

2. 4-Carboxymethylenebut-2-en-4-olide lactonohydrolase (rxn38059_c), EC 3.1.1.45
   4-Carboxymethylenebut-2-en-4-olide + H2O ⇌ H+ + Maleylacetate  (cytosol)
   Genes: lgl:AO203_08880 or bop:AXW83_24190 or llu:AKJ09_01258

3. 4-carboxymethylenebut-2-en-4-olide lactonohydrolase (rxn04650_c), EC 3.1.1.45
   2,5-Dichloro-carboxymethylenebut-2-en-4-olide + H2O → 2,5-Dichloro-4-oxohex-2-enedioate + H+  (cytosol)
   Genes: lgl:AO203_08880 or bop:AXW83_24190 or llu:AKJ09_01258

4. 2,3,5-trichlorodienelactone lactonohydrolase (rxn15998_c), EC 3.1.1.45
   2,3,5-Trichlorodienelactone + H2O → 2,3,5-Trichloromaleylacetate + H+  (cytosol)
   Genes: lgl:AO203_08880 or bop:AXW83_24190 or llu:AKJ09_01258

5. Protoanemonin lactonohydrolase (rxn03800_c), EC 3.1.1.45
   Protoanemonin + H2O ⇌ cis-Acetylacrylate + H+  (cytosol)
   Genes: lgl:AO203_08880 or bop:AXW83_24190 or llu:AKJ09_01258

6. Chloroacetic acid halidohydrolase (rxn03599_c), EC 3.8.1.2, 3.8.1.3
   Chloroacetic acid + H2O ⇌ H+ + Cl- + Glycolate  (cytosol)
   Genes: fpla:A4U99_17110

7. LINB2-RXN (rxn20041_c), EC 3.8.1.5
   2,4,5-Trichloro-2,5-cyclohexadiene-1-ol + H2O ⇌ 2,5-Dichloro-2,5-cyclohexadiene-1,4-diol + H+ + Cl-  (cytosol)
   Genes: dia:Dtpsy_1592

8. 1,3,4,6-Tetrachloro-1,4-cyclohexadiene chlorohydrolase (rxn20040_c), EC 3.8.1.5
   1,3,4,6-Tetrachloro-1,4-cyclohexadiene + H2O ⇌ H+ + Cl- + 2,4,5-Trichloro-2,5-cyclohexadiene-1-ol  (cytosol)
   Genes: dia:Dtpsy_1592

9. beta-hexachlorocyclohexane halidohydrolase (rxn07484_c), EC 3.8.1.5
   beta-BHC + H2O ⇌ beta-2,3,4,5,6-Pentachlorocyclohexanol + H+ + Cl-  (cytosol)
   Genes: dia:Dtpsy_1592

10. beta-2,3,4,5,6-Pentachlorocyclohexanol halidohydrolase (rxn07485_c), EC 3.8.1.5
   H2O + beta-2,3,4,5,6-Pentachlorocyclohexanol ⇌ beta-2,3,5,6-Tetrachloro-1,4-cyclohexanediol + H+ + Cl-  (cytosol)
   Genes: dia:Dtpsy_1592

Genes: lgl:AO203_08880, bop:AXW83_24190, llu:AKJ09_01258, fpla:A4U99_17110, dia:Dtpsy_1592